Nucleotide sugar metabolism in Escherichia coli O104 H4 str 11 4632 C4
Subsystem of AGORA2 Escherichia coli O104 H4 str 11 4632 C4, a genome-scale metabolic model of Escherichia coli O104 H4 str 11 4632 C4, version 2.01. It holds 6 reactions and 11 genes.

reaction | equation | compartment | EC | gene rule | PMID
AGPGT: GTP:alpha-D-glucose-1-phosphate guanylyltransferase | D-Glucose 1-phosphate + GTP + H+ → GDP-glucose + Diphosphate | cytosol | - | WP_000011590.1 or EUNG_RS21465 | -
DDOGE: CDP-3,6-dideoxy-D-glucose 2-epimerase | CDP-3,6-dideoxy-D-glucose ⇌ CDP-3,6-dideoxy-D-mannose | cytosol | - | EUNG_RS14340 or EUNG_RS05010 | -
G1PAT: ADP:glucose-1-phosphate adenylyltransferase | ADP + D-Glucose 1-phosphate + H+ ⇌ ADP alpha-D-glucoside(2-) + phosphate | cytosol | - | WP_001090348.1 | -
G1PTT: Glucose-1-Phosphate Thymidylyltransferase | dTTP + D-Glucose 1-phosphate + H+ → dTDP-glucose(2-) + Diphosphate | cytosol | 2.7.7.24 | EUNG_RS0125235 or EUNG_RS04995 | -
TDPGDH: DTDPglucose 4, 6-Dehydratase | dTDP-glucose(2-) → dTDP-4-dehydro-6-deoxy-alpha-D-glucose(2-) + H2O | cytosol | 4.2.1.46 | WP_001226604.1 or EUNG_RS05000 | -
R5PPT: ATP:D-ribose-5-phosphate 1-phosphotransferase | ATP + alpha-D-Ribose 5-phosphate ⇌ ADP + H+ + D-Ribose 1,5-bisphosphate | cytosol | - | EUNG_RS19300 or WP_000068079.1 | -

Genes: WP_000011590.1, EUNG_RS21465, EUNG_RS14340, EUNG_RS05010, WP_001090348.1, EUNG_RS0125235, EUNG_RS04995, EUNG_RS19300, WP_000068079.1, WP_001226604.1, EUNG_RS05000